Pathway: Carbon metabolism - Salinigranum rubrum
KEGG pathway srub01200
Organism: Salinigranum rubrum (Prokaryotes > Archaea > Methanobacteriota > Salinigranum)
Genes are placed on KEGG's reference pathway by orthology. The organism may not use every step.
Class: Pathway map

Carbon metabolism is the most basic aspect of life. This map presents an overall view of central carbon metabolism, where the number of carbons is shown for each compound denoted by a circle, excluding a cofactor (CoA, CoM, THF, or THMPT) that is replaced by an asterisk. The map contains carbon utilization pathways of glycolysis (map00010), pentose phosphate pathway (map00030), and citrate cycle (map00020), and six known carbon fixation pathways (map00710 and map00720) as well as some pathways of methane metabolism (map00680). The six carbon fixation pathways are: (1) reductive pentose phosphate cycle (Calvin cycle) in plants and cyanobacteria that perform oxygenic photosynthesis, (2) reductive citrate cycle in photosynthetic green sulfur bacteria and some chemolithoautotrophs, (3) 3-hydroxypropionate bi-cycle in photosynthetic green nonsulfur bacteria, two variants of 4-hydroxybutyrate pathways in Crenarchaeota called (4) hydroxypropionate-hydroxybutyrate cycle and (5) dicarboxylate-hydroxybutyrate cycle, and (6) reductive acetyl-CoA pathway in methanogenic bacteria.

Glycolysis, core module involving three-carbon compounds (module M00002, complete in this genome):
1. Glycerone phosphate <=> D-Glyceraldehyde 3-phosphate. D-Glyceraldehyde 3-phosphate <=> Glycerone phosphate (R01015, EC 5.3.1.1). Catalysed by triosephosphate isomerase (TIM): tpiA (C2R22_08290).
2. D-Glyceraldehyde 3-phosphate <=> 3-Phospho-D-glyceroyl phosphate. D-Glyceraldehyde 3-phosphate + Orthophosphate + NAD+ <=> 3-Phospho-D-glyceroyl phosphate + NADH + H+ (R01061, EC 1.2.1.12, 1.2.1.59). Catalysed by glyceraldehyde 3-phosphate dehydrogenase (phosphorylating): gap (C2R22_02170); glyceraldehyde-3-phosphate dehydrogenase (NAD(P)+) (phosphorylating): C2R22_02160. Alternatively: D-Glyceraldehyde 3-phosphate + Orthophosphate + NADP+ <=> 3-Phospho-D-glyceroyl phosphate + NADPH + H+ (R01063, EC 1.2.1.59). Catalysed by glyceraldehyde-3-phosphate dehydrogenase (NAD(P)+) (phosphorylating): C2R22_02160.
3. 3-Phospho-D-glyceroyl phosphate <=> 3-Phospho-D-glycerate. ATP + 3-Phospho-D-glycerate <=> ADP + 3-Phospho-D-glyceroyl phosphate (R01512, EC 2.7.2.3). Catalysed by phosphoglycerate kinase: pgk (C2R22_02165).
4. 3-Phospho-D-glycerate <=> 2-Phospho-D-glycerate. 2-Phospho-D-glycerate <=> 3-Phospho-D-glycerate (R01518, EC 5.4.2.11, 5.4.2.12). Catalysed by 2,3-bisphosphoglycerate-independent phosphoglycerate mutase: C2R22_14310; 2,3-bisphosphoglycerate-dependent phosphoglycerate mutase: C2R22_19290.
5. 2-Phospho-D-glycerate <=> Phosphoenolpyruvate. 2-Phospho-D-glycerate <=> Phosphoenolpyruvate + H2O (R00658, EC 4.2.1.11). Catalysed by enolase 1/2/3: C2R22_11440.
6. Phosphoenolpyruvate => Pyruvate. ATP + Pyruvate <=> ADP + Phosphoenolpyruvate (R00200, EC 2.7.1.40). Catalysed by pyruvate kinase: pyk (C2R22_05340).

Semi-phosphorylative Entner-Doudoroff pathway, gluconate => glycerate-3P (module M00308, complete in this genome):
1. D-Gluconic acid => 2-Dehydro-3-deoxy-D-gluconate. D-Gluconic acid <=> 2-Dehydro-3-deoxy-D-gluconate + H2O (R01538, EC 4.2.1.140). Catalysed by gluconate/galactonate dehydratase: C2R22_00660, C2R22_09090.
2. 2-Dehydro-3-deoxy-D-gluconate => 2-Dehydro-3-deoxy-6-phospho-D-gluconate. ATP + 2-Dehydro-3-deoxy-D-gluconate <=> ADP + 2-Dehydro-3-deoxy-6-phospho-D-gluconate (R01541, EC 2.7.1.45). Catalysed by 2-dehydro-3-deoxygluconokinase: C2R22_02605.
3. 2-Dehydro-3-deoxy-6-phospho-D-gluconate <=> D-Glyceraldehyde 3-phosphate + Pyruvate (R05605, EC 4.1.2.14). Catalysed by 2-dehydro-3-deoxyphosphogluconate aldolase / (4S)-4-hydroxy-2-oxoglutarate aldolase: C2R22_00830, C2R22_06540.
4. D-Glyceraldehyde 3-phosphate <=> 3-Phospho-D-glyceroyl phosphate. Reaction R01061 (gap, C2R22_02160), as in step 2 of module M00002. Alternatively: Reaction R01063 (C2R22_02160), as in step 2 of module M00002.
5. 3-Phospho-D-glyceroyl phosphate <=> 3-Phospho-D-glycerate. Reaction R01512 (pgk), as in step 3 of module M00002.

Methylcitrate cycle (module M00982, complete in this genome):
1. Oxaloacetate + Propanoyl-CoA <=> 2-Methylcitrate. Reaction R00931. No gene is listed for this step.
2. 2-Methylcitrate => 2-Methyl-trans-aconitate. Reaction R11263. No gene is listed for this step.
3. 2-Methyl-trans-aconitate <=> (Z)-But-2-ene-1,2,3-tricarboxylate (R11264, EC 5.3.3.-). Catalysed by 2-methylaconitate isomerase: C2R22_03365.
Alternative to steps 2-3: 2-Methylcitrate => (Z)-But-2-ene-1,2,3-tricarboxylate. 2-Methylcitrate <=> (Z)-But-2-ene-1,2,3-tricarboxylate + H2O (R04424, EC 4.2.1.79). Catalysed by 2-methylcitrate dehydratase: C2R22_03225, C2R22_03240, C2R22_03275, C2R22_03340, C2R22_24245, C2R22_24345.
4. (Z)-But-2-ene-1,2,3-tricarboxylate <=> (2S,3R)-3-Hydroxybutane-1,2,3-tricarboxylate. (2S,3R)-3-Hydroxybutane-1,2,3-tricarboxylate <=> (Z)-But-2-ene-1,2,3-tricarboxylate + H2O (R04425, EC 4.2.1.99). Catalysed by aconitate hydratase A / 2-methylisocitrate dehydratase: acnA (C2R22_22905), acnA (C2R22_23350).
5. (2S,3R)-3-Hydroxybutane-1,2,3-tricarboxylate <=> Succinate. (2S,3R)-3-Hydroxybutane-1,2,3-tricarboxylate <=> Pyruvate + Succinate (R00409, EC 4.1.3.30). Catalysed by isocitrate/methylisocitrate lyase: C2R22_18875.
6. Succinate <=> Fumarate. Quinone + Succinate <=> Hydroquinone + Fumarate (R02164, EC 1.3.5.1). Catalysed by succinate dehydrogenase flavoprotein subunit: C2R22_11620; succinate dehydrogenase iron-sulfur subunit: C2R22_11625; succinate dehydrogenase cytochrome b subunit: sdhC (C2R22_11635); succinate dehydrogenase membrane anchor subunit: C2R22_11630.
7. Fumarate <=> (S)-Malate. (S)-Malate <=> Fumarate + H2O (R01082, EC 4.2.1.2). Catalysed by fumarate hydratase, class II: aspA (C2R22_11145).
8. (S)-Malate <=> Oxaloacetate. (S)-Malate + NAD+ <=> Oxaloacetate + NADH + H+ (R00342, EC 1.1.1.37). Catalysed by malate dehydrogenase: C2R22_20215.

Glyoxylate cycle (module M00012, complete in this genome):
1. Acetyl-CoA + Oxaloacetate <=> Citrate. Citrate + CoA <=> Acetyl-CoA + H2O + Oxaloacetate (R00351, EC 2.3.3.1). Catalysed by citrate synthase: C2R22_01460, C2R22_14915, C2R22_14920.
2. Citrate => cis-Aconitate. Citrate <=> cis-Aconitate + H2O (R01325, EC 4.2.1.3). Catalysed by aconitate hydratase: C2R22_18105, acnA.
3. cis-Aconitate => Isocitrate. Isocitrate <=> cis-Aconitate + H2O (R01900, EC 4.2.1.3). Catalysed by aconitate hydratase: C2R22_18105, acnA.
4. Isocitrate => Glyoxylate. Isocitrate <=> Succinate + Glyoxylate (R00479, EC 4.1.3.1). Catalysed by isocitrate/methylisocitrate lyase: C2R22_18875.
5. Acetyl-CoA + Glyoxylate => (S)-Malate. L-Malyl-CoA <=> Acetyl-CoA + Glyoxylate (R00473, EC 4.1.3.24). Catalysed by bifunctional (S)-malyl-CoA lyase/thioesterase: C2R22_21540. Then: L-Malyl-CoA + H2O <=> (S)-Malate + CoA (R10612, EC 3.1.2.30). Catalysed by bifunctional (S)-malyl-CoA lyase/thioesterase: C2R22_21540.
6. (S)-Malate <=> Oxaloacetate. Reaction R00342 (C2R22_20215), as in step 8 of module M00982.

Citrate cycle, first carbon oxidation, oxaloacetate => 2-oxoglutarate (module M00010, complete in this genome):
1. Oxaloacetate + Acetyl-CoA <=> Citrate. Reaction R00351 (C2R22_01460, C2R22_14915, C2R22_14920), as in step 1 of module M00012.
2. Citrate => Isocitrate. Reaction R01325 (C2R22_18105, acnA), as in step 2 of module M00012. Then: Reaction R01900 (C2R22_18105, acnA), as in step 3 of module M00012. Alternatively: Citrate <=> Isocitrate (R01324, EC 4.2.1.3). Catalysed by aconitate hydratase: C2R22_18105, acnA.
3. Isocitrate => 2-Oxoglutarate. Isocitrate + NADP+ <=> Oxalosuccinate + NADPH + H+ (R01899, EC 1.1.1.42). Catalysed by isocitrate dehydrogenase: C2R22_15985. Then: Oxalosuccinate <=> 2-Oxoglutarate + CO2 (R00268, EC 1.1.1.42). Catalysed by isocitrate dehydrogenase: C2R22_15985. Alternatively: Isocitrate + NADP+ <=> 2-Oxoglutarate + CO2 + NADPH + H+ (R00267, EC 1.1.1.42). Catalysed by isocitrate dehydrogenase: C2R22_15985.

Propanoyl-CoA metabolism, propanoyl-CoA => succinyl-CoA (module M00741, complete in this genome):
1. Propanoyl-CoA => (S)-Methylmalonyl-CoA. ATP + Propanoyl-CoA + HCO3- <=> ADP + Orthophosphate + (S)-Methylmalonyl-CoA (R01859, EC 6.4.1.3). Catalysed by acetyl-CoA/propionyl-CoA/long-chain acyl-CoA carboxylase, biotin carboxylase, biotin carboxyl carrier protein: C2R22_09935, C2R22_11795; acetyl-CoA/propionyl-CoA carboxylase carboxyl transferase subunit: C2R22_11720; acetyl-CoA/propionyl-CoA carboxylase, PccX subunit: C2R22_11725.
2. (S)-Methylmalonyl-CoA => (R)-Methylmalonyl-CoA. (R)-Methylmalonyl-CoA <=> (S)-Methylmalonyl-CoA (R02765, EC 5.1.99.1). Catalysed by methylmalonyl-CoA/ethylmalonyl-CoA epimerase: mce (C2R22_08700).
3. (R)-Methylmalonyl-CoA <=> Succinyl-CoA (R00833, EC 5.4.99.2). Catalysed by methylmalonyl-CoA mutase, N-terminal domain: C2R22_05485, C2R22_08695; methylmalonyl-CoA mutase, C-terminal domain: C2R22_05190.

Glycolysis (Embden-Meyerhof pathway), glucose => pyruvate (module M00001, partly present):
1. alpha-D-Glucose => alpha-D-Glucose 6-phosphate. ATP + alpha-D-Glucose <=> ADP + alpha-D-Glucose 6-phosphate (R01786, EC 2.7.1.2). Catalysed by glucokinase: C2R22_01780. Alternatively: alpha-D-Glucose + ADP <=> alpha-D-Glucose 6-phosphate + AMP (R09085, EC 2.7.1.147). Catalysed by ADP-dependent phosphofructokinase/glucokinase: C2R22_19410.
2. alpha-D-Glucose 6-phosphate <=> D-Fructose 6-phosphate. Reaction R13199. No gene is listed for this step.
3. D-Fructose 6-phosphate => D-Fructose 1,6-bisphosphate. ADP + D-Fructose 6-phosphate <=> AMP + D-Fructose 1,6-bisphosphate (R05805, EC 2.7.1.146). Catalysed by ADP-dependent phosphofructokinase/glucokinase: C2R22_19410.
4. D-Fructose 1,6-bisphosphate <=> Glycerone phosphate + D-Glyceraldehyde 3-phosphate (R01068, EC 4.1.2.13). Catalysed by fructose-bisphosphate aldolase, class II: C2R22_00810, C2R22_08435; fructose-bisphosphate aldolase, class I: C2R22_15160; fructose-bisphosphate aldolase / 2-amino-3,7-dideoxy-D-threo-hept-6-ulosonate synthase: C2R22_04735.
5. Glycerone phosphate <=> D-Glyceraldehyde 3-phosphate. Reaction R01015 (tpiA), as in step 1 of module M00002.
6. D-Glyceraldehyde 3-phosphate <=> 3-Phospho-D-glyceroyl phosphate. Reaction R01061 (gap, C2R22_02160), as in step 2 of module M00002. Alternatively: Reaction R01063 (C2R22_02160), as in step 2 of module M00002.
7. 3-Phospho-D-glyceroyl phosphate <=> 3-Phospho-D-glycerate. Reaction R01512 (pgk), as in step 3 of module M00002.
8. 3-Phospho-D-glycerate <=> 2-Phospho-D-glycerate. Reaction R01518 (C2R22_14310, C2R22_19290), as in step 4 of module M00002.
9. 2-Phospho-D-glycerate <=> Phosphoenolpyruvate. Reaction R00658 (C2R22_11440), as in step 5 of module M00002.
10. Phosphoenolpyruvate => Pyruvate. Reaction R00200 (pyk), as in step 6 of module M00002.

Dicarboxylate-hydroxybutyrate cycle (module M00374, partly present):
1. Acetyl-CoA <=> Pyruvate. 2 Reduced ferredoxin + Acetyl-CoA + CO2 + 2 H+ <=> 2 Oxidized ferredoxin + Pyruvate + CoA (R01196, EC 1.2.7.1, 1.2.7.11). Catalysed by pyruvate ferredoxin oxidoreductase alpha subunit: C2R22_08315; pyruvate ferredoxin oxidoreductase beta subunit: C2R22_08310; 2-oxoglutarate/2-oxoacid ferredoxin oxidoreductase subunit alpha: C2R22_05470.
2. Pyruvate => Phosphoenolpyruvate. ATP + Pyruvate + H2O <=> AMP + Phosphoenolpyruvate + Orthophosphate (R00199, EC 2.7.9.2). Catalysed by pyruvate, water dikinase: C2R22_05310.
3. Phosphoenolpyruvate => Oxaloacetate. Orthophosphate + Oxaloacetate <=> H2O + Phosphoenolpyruvate + CO2 (R00345, EC 4.1.1.31). Catalysed by phosphoenolpyruvate carboxylase: C2R22_16145.
4. Oxaloacetate <=> (S)-Malate. Reaction R00342 (C2R22_20215), as in step 8 of module M00982.
5. (S)-Malate <=> Fumarate. Reaction R01082 (aspA), as in step 7 of module M00982.
6. Fumarate <=> Succinate. Reaction R02164 (C2R22_11620, C2R22_11625, sdhC, C2R22_11630), as in step 6 of module M00982.
7. Succinate <=> Succinyl-CoA. ATP + Succinate + CoA <=> ADP + Orthophosphate + Succinyl-CoA (R00405, EC 6.2.1.5). Catalysed by succinyl-CoA synthetase alpha subunit: C2R22_12815; succinyl-CoA synthetase beta subunit: C2R22_12810.
8. Succinyl-CoA => Succinate semialdehyde. Reaction R09280. No gene is listed for this step.
9. Succinate semialdehyde <=> 4-Hydroxybutanoic acid. Reaction R09281. No gene is listed for this step.
10. 4-Hydroxybutanoic acid => 4-Hydroxybutyryl-CoA. Reaction R09279. No gene is listed for this step.
11. 4-Hydroxybutyryl-CoA <=> Crotonoyl-CoA. Reaction R10782. No gene is listed for this step.
12. Crotonoyl-CoA <=> (S)-3-Hydroxybutanoyl-CoA. (S)-3-Hydroxybutanoyl-CoA <=> Crotonoyl-CoA + H2O (R03026, EC 4.2.1.150, 4.2.1.17). Catalysed by short-chain-enoyl-CoA hydratase: C2R22_08630, C2R22_14360, C2R22_17685, C2R22_17770; enoyl-CoA hydratase / 3-hydroxyacyl-CoA dehydrogenase: C2R22_11655.
13. (S)-3-Hydroxybutanoyl-CoA <=> Acetoacetyl-CoA. (S)-3-Hydroxybutanoyl-CoA + NAD+ <=> Acetoacetyl-CoA + NADH + H+ (R01975, EC 1.1.1.35). Catalysed by enoyl-CoA hydratase / 3-hydroxyacyl-CoA dehydrogenase: C2R22_11655.
14. Acetoacetyl-CoA <=> Acetyl-CoA. 2 Acetyl-CoA <=> CoA + Acetoacetyl-CoA (R00238, EC 2.3.1.9). Catalysed by acetyl-CoA C-acetyltransferase: C2R22_05130, C2R22_08185, C2R22_10535.

Citrate cycle (TCA cycle, Krebs cycle) (module M00009, partly present):
1. Acetyl-CoA + Oxaloacetate <=> Citrate. Reaction R00351 (C2R22_01460, C2R22_14915, C2R22_14920), as in step 1 of module M00012.
2. Citrate => Isocitrate. Reaction R01325 (C2R22_18105, acnA), as in step 2 of module M00012. Then: Reaction R01900 (C2R22_18105, acnA), as in step 3 of module M00012. Alternatively: Reaction R01324 (C2R22_18105, acnA), as in step 2 of module M00010.
3. Isocitrate => 2-Oxoglutarate. Reaction R01899 (C2R22_15985), as in step 3 of module M00010. Then: Reaction R00268 (C2R22_15985), as in step 3 of module M00010. Alternatively: Reaction R00267 (C2R22_15985), as in step 3 of module M00010.
4. 2-Oxoglutarate + Enzyme N6-(lipoyl)lysine => [Dihydrolipoyllysine-residue succinyltransferase] S-succinyldihydrolipoyllysine. Reaction R00621 then R03316 or R01700. No gene is listed for this step.
5. [Dihydrolipoyllysine-residue succinyltransferase] S-succinyldihydrolipoyllysine => Succinyl-CoA + Enzyme N6-(dihydrolipoyl)lysine. Reaction R02570. No gene is listed for this step.
6. Enzyme N6-(dihydrolipoyl)lysine => Enzyme N6-(lipoyl)lysine. Enzyme N6-(dihydrolipoyl)lysine + NAD+ <=> Enzyme N6-(lipoyl)lysine + NADH + H+ (R07618, EC 1.8.1.4). Catalysed by dihydrolipoyl dehydrogenase: lpdA (C2R22_20330).
Alternative to steps 4-5: 2-Oxoglutarate <=> Succinyl-CoA. 2 Reduced ferredoxin + Succinyl-CoA + CO2 + 2 H+ <=> 2 Oxidized ferredoxin + 2-Oxoglutarate + CoA (R01197, EC 1.2.7.11, 1.2.7.3). Catalysed by 2-oxoglutarate/2-oxoacid ferredoxin oxidoreductase subunit alpha: C2R22_05470.
7. Succinyl-CoA <=> Succinate. Reaction R00405 (C2R22_12815, C2R22_12810), as in step 7 of module M00374. Alternatively: Succinyl-CoA + Acetate <=> Acetyl-CoA + Succinate (R10343, EC 2.8.3.18). Catalysed by succinyl-CoA:acetate CoA-transferase: C2R22_10085.
8. Succinate <=> Fumarate. Reaction R02164 (C2R22_11620, C2R22_11625, sdhC, C2R22_11630), as in step 6 of module M00982.
9. Fumarate <=> (S)-Malate. Reaction R01082 (aspA), as in step 7 of module M00982.
10. (S)-Malate <=> Oxaloacetate. Reaction R00342 (C2R22_20215), as in step 8 of module M00982.

Reductive pentose phosphate cycle (Calvin cycle) (module M00165, partly present):
1. CO2 + D-Ribulose 1,5-bisphosphate => 3-Phospho-D-glycerate. D-Ribulose 1,5-bisphosphate + CO2 + H2O <=> 2 3-Phospho-D-glycerate (R00024, EC 4.1.1.39). Catalysed by ribulose-bisphosphate carboxylase large chain: rbcL (C2R22_02660).
2. 3-Phospho-D-glycerate <=> 3-Phospho-D-glyceroyl phosphate. Reaction R01512 (pgk), as in step 3 of module M00002.
3. 3-Phospho-D-glyceroyl phosphate <=> D-Glyceraldehyde 3-phosphate. Reaction R01061 (gap, C2R22_02160), as in step 2 of module M00002. Alternatively: Reaction R01063 (C2R22_02160), as in step 2 of module M00002.
4. D-Glyceraldehyde 3-phosphate <=> Glycerone phosphate. Reaction R01015 (tpiA), as in step 1 of module M00002.
5. D-Glyceraldehyde 3-phosphate + Glycerone phosphate <=> D-Fructose 1,6-bisphosphate. Reaction R01068 (C2R22_00810, C2R22_08435, C2R22_15160, C2R22_04735), as in step 4 of module M00001.
6. D-Fructose 1,6-bisphosphate => D-Fructose 6-phosphate. D-Fructose 1,6-bisphosphate + H2O <=> D-Fructose 6-phosphate + Orthophosphate (R00762, EC 3.1.3.11). Catalysed by fructose-1,6-bisphosphatase I: C2R22_08905.
7. D-Fructose 6-phosphate + D-Glyceraldehyde 3-phosphate <=> D-Erythrose 4-phosphate + D-Xylulose 5-phosphate. Reaction R01067. No gene is listed for this step.
8. D-Erythrose 4-phosphate + Glycerone phosphate => Sedoheptulose 1,7-bisphosphate. Sedoheptulose 1,7-bisphosphate <=> Glycerone phosphate + D-Erythrose 4-phosphate (R01829, EC 4.1.2.13). Catalysed by fructose-bisphosphate aldolase, class II: C2R22_00810, C2R22_08435; fructose-bisphosphate aldolase, class I: C2R22_15160.
9. From the product of step 7: D-Erythrose 4-phosphate + D-Fructose 6-phosphate <=> Sedoheptulose 7-phosphate + D-Glyceraldehyde 3-phosphate. Reaction R08575. No gene is listed for this step.
10. From the product of step 8: Sedoheptulose 1,7-bisphosphate => Sedoheptulose 7-phosphate. Reaction R01845. No gene is listed for this step.
11. Sedoheptulose 7-phosphate + D-Glyceraldehyde 3-phosphate <=> D-Ribose 5-phosphate + D-Xylulose 5-phosphate. Reaction R01641. No gene is listed for this step.
12. D-Ribose 5-phosphate <=> D-Ribulose 5-phosphate (R01056, EC 5.3.1.6). Catalysed by ribose 5-phosphate isomerase A: C2R22_18720.
13. From the product of step 11: D-Xylulose 5-phosphate <=> D-Ribulose 5-phosphate. Reaction R01529. No gene is listed for this step.
14. D-Ribulose 5-phosphate => D-Ribulose 1,5-bisphosphate. Reaction R01523. No gene is listed for this step.

Formaldehyde assimilation, serine pathway (module M00346, partly present):
1. Glycine => L-Serine. 5,10-Methylenetetrahydrofolate + Glycine + H2O <=> Tetrahydrofolate + L-Serine (R00945, EC 2.1.2.1). Catalysed by glycine hydroxymethyltransferase: C2R22_12640.
2. L-Serine => Hydroxypyruvate. L-Serine + Glyoxylate <=> Hydroxypyruvate + Glycine (R00588, EC 2.6.1.45). Catalysed by alanine-glyoxylate transaminase / serine-glyoxylate transaminase / serine-pyruvate transaminase: C2R22_11045.
3. Hydroxypyruvate => D-Glycerate. Reaction R01388. No gene is listed for this step.
4. D-Glycerate => 2-Phospho-D-glycerate. Reaction R08572. No gene is listed for this step.
5. 2-Phospho-D-glycerate <=> Phosphoenolpyruvate. Reaction R00658 (C2R22_11440), as in step 5 of module M00002.
6. Phosphoenolpyruvate => Oxaloacetate. Reaction R00345 (C2R22_16145), as in step 3 of module M00374.
7. Oxaloacetate <=> (S)-Malate. Reaction R00342 (C2R22_20215), as in step 8 of module M00982.
8. (S)-Malate => L-Malyl-CoA. Reaction R01256. No gene is listed for this step.
9. L-Malyl-CoA <=> Glyoxylate. Reaction R00473 (C2R22_21540), as in step 5 of module M00012.
10. Glyoxylate => Glycine. Reaction R00588 (C2R22_11045), as in step 2 of module M00346.

Glycine cleavage system (module M00621, partly present):
1. Glycine + Lipoylprotein <=> [Protein]-S8-aminomethyldihydrolipoyllysine + CO2 (R03425, EC 1.4.4.2). Catalysed by glycine cleavage system P protein (glycine dehydrogenase) subunit 2: C2R22_13990.
2. [Protein]-S8-aminomethyldihydrolipoyllysine + Tetrahydrofolate <=> Dihydrolipoylprotein + 5,10-Methylenetetrahydrofolate + Ammonia (R04125, EC 2.1.2.10). Catalysed by glycine cleavage system T protein (aminomethyltransferase): C2R22_01755, gcvT (C2R22_14000).
3. Dihydrolipoylprotein => Lipoylprotein. Dihydrolipoylprotein + NAD+ <=> Lipoylprotein + NADH + H+ (R03815, EC 1.8.1.4). Catalysed by dihydrolipoyl dehydrogenase: lpdA.
4. From the substrate of step 2: Glycine + Tetrahydrofolate => Ammonia + 5,10-Methylenetetrahydrofolate. Glycine + Tetrahydrofolate + NAD+ <=> 5,10-Methylenetetrahydrofolate + Ammonia + CO2 + NADH + H+ (R01221, EC 1.4.1.27). Catalysed by glycine cleavage system P protein (glycine dehydrogenase) subunit 2: C2R22_13990; dihydrolipoyl dehydrogenase: lpdA; glycine cleavage system T protein (aminomethyltransferase): C2R22_01755, gcvT.

Pentose phosphate pathway, oxidative phase, glucose-6P => ribulose-5P (module M00006, partly present):
1. beta-D-Glucose 6-phosphate => D-Glucono-1,5-lactone 6-phosphate. beta-D-Glucose 6-phosphate + NAD+ <=> D-Glucono-1,5-lactone 6-phosphate + NADH + H+ (R10907, EC 1.1.1.388). Catalysed by NAD+ dependent glucose-6-phosphate dehydrogenase: C2R22_02330, C2R22_03520, C2R22_19640, C2R22_24195.
2. D-Glucono-1,5-lactone 6-phosphate => 6-Phospho-D-gluconate. Reaction R02035. No gene is listed for this step.
3. 6-Phospho-D-gluconate => D-Ribulose 5-phosphate. 6-Phospho-D-gluconate + NADP+ <=> D-Ribulose 5-phosphate + CO2 + NADPH + H+ (R01528, EC 1.1.1.44). Catalysed by 6-phosphogluconate dehydrogenase: gnd (C2R22_00440). Alternatively: 6-Phospho-D-gluconate + NAD+ <=> D-Ribulose 5-phosphate + CO2 + NADH + H+ (R10221, EC 1.1.1.343). Catalysed by 6-phosphogluconate dehydrogenase: gnd.

Serine biosynthesis, glycerate-3P => serine (module M00020, partly present):
1. 3-Phospho-D-glycerate => 3-Phosphonooxypyruvate. 3-Phospho-D-glycerate + NAD+ <=> 3-Phosphonooxypyruvate + NADH + H+ (R01513, EC 1.1.1.95). Catalysed by D-3-phosphoglycerate dehydrogenase / 2-oxoglutarate reductase: C2R22_00795, C2R22_00820, C2R22_03470, C2R22_06705, C2R22_20360.
2. 3-Phosphonooxypyruvate => O-Phospho-L-serine. Reaction R04173. No gene is listed for this step.
3. O-Phospho-L-serine => L-Serine. O-Phospho-L-serine + H2O <=> L-Serine + Orthophosphate (R00582, EC 3.1.3.3). Catalysed by phosphoserine phosphatase: serB (C2R22_20355).

Further reactions:
Acetyl-CoA => Malonyl-CoA. ATP + Acetyl-CoA + HCO3- <=> ADP + Orthophosphate + Malonyl-CoA (R00742, EC 6.4.1.2). Catalysed by acetyl-CoA carboxylase biotin carboxyl carrier protein: C2R22_09920; acetyl-CoA/propionyl-CoA/long-chain acyl-CoA carboxylase, biotin carboxylase, biotin carboxyl carrier protein: C2R22_09935, C2R22_11795; acetyl-CoA/propionyl-CoA carboxylase carboxyl transferase subunit: C2R22_11720; acetyl-CoA/propionyl-CoA carboxylase, PccX subunit: C2R22_11725.
(R)-3-Hydroxybutanoyl-CoA <=> Crotonoyl-CoA. (R)-3-Hydroxybutanoyl-CoA <=> Crotonoyl-CoA + H2O (R03027, EC 4.2.1.55). Catalysed by 3-hydroxybutyryl-CoA dehydratase: C2R22_06390.
(2S)-Ethylmalonyl-CoA <=> (2R)-Ethylmalonyl-CoA (R09979, EC 5.1.99.1). Catalysed by methylmalonyl-CoA/ethylmalonyl-CoA epimerase: mce.
D-Ribulose 1,5-bisphosphate => 2-Phosphoglycolate + 3-Phospho-D-glycerate. D-Ribulose 1,5-bisphosphate + Oxygen <=> 3-Phospho-D-glycerate + 2-Phosphoglycolate (R03140, EC 4.1.1.39). Catalysed by ribulose-bisphosphate carboxylase large chain: rbcL.
Glyoxylate + L-Glutamate => 2-Oxoglutarate + Glycine. Glycine + 2-Oxoglutarate <=> Glyoxylate + L-Glutamate (R00372, EC 2.6.1.44). Catalysed by alanine-glyoxylate transaminase / serine-glyoxylate transaminase / serine-pyruvate transaminase: C2R22_11045.
Glyoxylate => Glycine. L-Alanine + Glyoxylate <=> Pyruvate + Glycine (R00369, EC 2.6.1.44). Catalysed by alanine-glyoxylate transaminase / serine-glyoxylate transaminase / serine-pyruvate transaminase: C2R22_11045.
5-Formyl-5,6,7,8-tetrahydromethanopterin <=> 5,10-Methenyltetrahydromethanopterin. 5,10-Methenyltetrahydromethanopterin + H2O <=> 5-Formyl-5,6,7,8-tetrahydromethanopterin + H+ (R03464, EC 3.5.4.27). Catalysed by methenyltetrahydromethanopterin cyclohydrolase: C2R22_15900.
5,10-Methylenetetrahydromethanopterin => 5-Methyl-5,6,7,8-tetrahydromethanopterin. 5,10-Methylenetetrahydromethanopterin + Reduced coenzyme F420 <=> 5-Methyl-5,6,7,8-tetrahydromethanopterin + Coenzyme F420 (R04464, EC 1.5.98.2). Catalysed by 5,10-methylenetetrahydromethanopterin reductase: C2R22_17165.
Coenzyme M 7-mercaptoheptanoylthreonine-phosphate heterodisulfide => Coenzyme B + Coenzyme M. Coenzyme B + Coenzyme M + 2 Reduced ferredoxin + 2 CO2 + 2 H+ <=> Coenzyme M 7-mercaptoheptanoylthreonine-phosphate heterodisulfide + 2 Oxidized ferredoxin + 2 Formate (R11944, EC 1.8.98.6). Catalysed by formate dehydrogenase (coenzyme F420) alpha subunit: C2R22_06085.
Acetate => Acetyl-CoA. ATP + Acetate + CoA <=> AMP + Diphosphate + Acetyl-CoA (R00235, EC 6.2.1.1). Catalysed by acetyl-CoA synthetase: C2R22_04315, acs (C2R22_05490), C2R22_09755.
10-Formyltetrahydrofolate => 5,10-Methenyltetrahydrofolate. 5,10-Methenyltetrahydrofolate + H2O <=> 10-Formyltetrahydrofolate + H+ (R01655, EC 3.5.4.9). Catalysed by methylenetetrahydrofolate dehydrogenase (NADP+) / methenyltetrahydrofolate cyclohydrolase: C2R22_12620.
5,10-Methenyltetrahydrofolate => 5,10-Methylenetetrahydrofolate. 5,10-Methylenetetrahydrofolate + NADP+ <=> 5,10-Methenyltetrahydrofolate + NADPH (R01220, EC 1.5.1.5). Catalysed by methylenetetrahydrofolate dehydrogenase (NADP+) / methenyltetrahydrofolate cyclohydrolase: C2R22_12620.
(S)-Malate <=> Pyruvate + CO2. (S)-Malate + NADP+ <=> Pyruvate + CO2 + NADPH + H+ (R00216, EC 1.1.1.40). Catalysed by malate dehydrogenase (oxaloacetate-decarboxylating)(NADP+): C2R22_14165, C2R22_14870.
O-Acetyl-L-serine + Hydrogen sulfide => L-Cysteine. O-Acetyl-L-serine + Hydrogen sulfide <=> L-Cysteine + Acetate (R00897, EC 2.5.1.47). Catalysed by cysteine synthase: C2R22_10245.
D-Ribose 5-phosphate <=> 5-Phospho-alpha-D-ribose 1-diphosphate. ATP + D-Ribose 5-phosphate <=> AMP + 5-Phospho-alpha-D-ribose 1-diphosphate (R01049, EC 2.7.6.1). Catalysed by ribose-phosphate pyrophosphokinase: C2R22_19200.
2-Oxoglutarate <=> L-Glutamate. L-Glutamate + NADP+ + H2O <=> 2-Oxoglutarate + Ammonia + NADPH + H+ (R00248, EC 1.4.1.3). Catalysed by glutamate dehydrogenase (NAD(P)+): C2R22_00570, C2R22_08940.
D-Glyceraldehyde => D-Glycerate. D-Glyceraldehyde + H2O + Oxidized ferredoxin <=> D-Glycerate + H+ + Reduced ferredoxin (R08571, EC 1.2.7.5). Catalysed by aldehyde:ferredoxin oxidoreductase: C2R22_00200, C2R22_03210, C2R22_17400, C2R22_18265.
Pyruvate => Acetyl-CoA. Pyruvate + CoA + NAD+ <=> Acetyl-CoA + CO2 + NADH + H+ (R00209, EC 1.2.1.104). Catalysed by pyruvate dehydrogenase E1 component subunit alpha: pdhA (C2R22_05280), C2R22_14355, pdhA (C2R22_18475), pdhA (C2R22_20400); pyruvate dehydrogenase E1 component subunit beta: C2R22_14350, C2R22_18470, C2R22_20405; dihydrolipoyl dehydrogenase: lpdA; pyruvate dehydrogenase E2 component (dihydrolipoyllysine-residue acetyltransferase): C2R22_20410.
(S)-3-Hydroxybutanoyl-CoA <=> Acetoacetyl-CoA. (S)-3-Hydroxybutanoyl-CoA + NADP+ <=> Acetoacetyl-CoA + NADPH + H+ (R01976, EC 1.1.1.157). Catalysed by 3-hydroxybutyryl-CoA dehydrogenase: C2R22_08425, C2R22_12720, C2R22_17690.
2-Oxoglutarate => Succinyl-CoA. 2-Oxoglutarate + CoA + NAD+ <=> Succinyl-CoA + CO2 + NADH + H+ (R08549, EC 1.2.1.105). Catalysed by dihydrolipoyl dehydrogenase: lpdA.
L-Serine => Ammonia + Pyruvate. L-Serine <=> Pyruvate + Ammonia (R00220, EC 4.3.1.19). Catalysed by threonine dehydratase: C2R22_00585, C2R22_01470.
Formate => CO2. Formate + Coenzyme F420 <=> CO2 + Reduced coenzyme F420 (R10797, EC 1.17.98.3). Catalysed by formate dehydrogenase (coenzyme F420) alpha subunit: C2R22_06085.
Formaldehyde => Formate. Formaldehyde + NAD+ + H2O <=> Formate + NADH + H+ (R00604, EC 1.2.1.46). Catalysed by glutathione-independent formaldehyde dehydrogenase: C2R22_09675.
Links beta-D-Glucose and D-Glucono-1,5-lactone. beta-D-Glucose + NAD+ <=> D-Glucono-1,5-lactone + NADH + H+ (R01520, EC 1.1.1.47). Catalysed by glucose 1-dehydrogenase: C2R22_00760, C2R22_15165.
Links beta-D-Glucose and D-Glucono-1,5-lactone. beta-D-Glucose + NADP+ <=> D-Glucono-1,5-lactone + NADPH + H+ (R01521, EC 1.1.1.47). Catalysed by glucose 1-dehydrogenase: C2R22_00760, C2R22_15165.

Modules complete in this genome:
Citrate cycle, first carbon oxidation, oxaloacetate => 2-oxoglutarate (M00010)
Glyoxylate cycle (M00012)
Glycolysis, core module involving three-carbon compounds (M00002)
PRPP biosynthesis, ribose-5P => PRPP (M00005)
Propanoyl-CoA metabolism, propanoyl-CoA => succinyl-CoA (M00741)
CAM (Crassulacean acid metabolism), dark (M00168)
Pyruvate oxidation, pyruvate => acetyl-CoA (M00307)
Semi-phosphorylative Entner-Doudoroff pathway, gluconate => glycerate-3P (M00308)
Methylcitrate cycle (M00982)
